One subsystem of AGORA2 Acinetobacter baumannii 48055, a genome-scale metabolic model of Acinetobacter baumannii 48055, version 2.01: 56 reactions and 34 genes.

1. Adenylate Kinase, EC 2.7.4.3
   AMP + ATP ⇌ 2 ADP  (cytosol)
   Genes: 1293574.3.342_17.peg

2. adenylate kinase (Inorganic triphosphate), EC 2.7.4.3
   AMP + triphosphate(5-) ⇌ ADP + Diphosphate  (cytosol)
   Genes: H670_RS0101755

3. Adentylate Kinase (GTP), EC 2.7.4.10, 2.7.4.4
   AMP + GTP ⇌ ADP + GDP  (cytosol)
   Genes: 1293574.3.342_17.peg

4. Adenylate Cyclase, EC 4.6.1.1
   ATP → 3,5-cyclic AMP(1-) + Diphosphate  (cytosol)
   Genes: (H670_RS0102380 or H670_RS0113355) or (H670_RS0102380 or H670_RS0113355)

5. ADPribose Diphosphatase, EC 3.6.1.13
   ADPribose + H2O → AMP + 2 H+ + alpha-D-Ribose 5-phosphate  (cytosol)
   Genes: H670_RS0115785 or H670_RS0100545

6. Adenylosuccinate Synthase, EC 6.3.4.4
   L-aspartate + GTP + IMP → N6-(1,2-Dicarboxyethyl)-AMP + GDP + 2 H+ + phosphate  (cytosol)
   Genes: 1293574.3.3165.peg

7. Ap4A hydrolase, EC 3.6.1.41
   P(1),P(4)-bis(5-adenosyl) tetraphosphate(4-) + H2O → 2 ADP + 2 H+  (cytosol)
   Genes: H670_RS0116565

8. 3, 5-Bisphosphate Nucleotidase, EC 3.1.3.7, 3.1.3.97
   H2O + adenosine 3,5-bismonophosphate(4-) → AMP + phosphate  (cytosol)
   Genes: H670_RS0113405

9. Cytidylate Kinase (CMP), EC 2.7.4.14, 2.7.4.25
   ATP + CMP ⇌ ADP + CDP  (cytosol)
   Genes: H670_RS0113555

10. adenylate kinase (CTP)
   AMP + CTP ⇌ ADP + CDP  (cytosol)
   Genes: 1293574.3.342_17.peg

11. Nucleoside-Diphosphate Kinase (ATP:CDP), EC 2.7.4.6
   ATP + CDP ⇌ ADP + CTP  (cytosol)
   Genes: H670_RS0105130

12. dCTP deaminase, EC 3.5.4.13
   CTP + H2O + H+ → Ammonium + UTP  (cytosol)
   Genes: H670_RS0112085

13. CTP Synthase (NH3), EC 6.3.4.2
   ATP + Ammonium + UTP → ADP + CTP + 2 H+ + phosphate  (cytosol)
   Genes: H670_RS0114685

14. Nucleoside-Diphosphate Kinase (ATP:UDP), EC 2.7.4.6
   ATP + UDP ⇌ ADP + UTP  (cytosol)
   Genes: 1293574.3.1004_16.peg

15. Uridine triphosphate:AMP phosphotransferase, EC 2.7.4.10
   AMP + UTP ⇌ ADP + UDP  (cytosol)
   Genes: 1293574.3.342_17.peg

16. Ribonucleoside-Diphosphate Reductase (CDP), EC 1.17.4.1
   CDP + Reduced thioredoxin → dCDP + H2O + Oxidized thioredoxin  (cytosol)
   Genes: H670_RS0112295 or (H670_RS0112285 or H670_RS0118250)

17. adenylate kinase (dCTP)
   AMP + dCTP ⇌ ADP + dCDP  (cytosol)
   Genes: 1293574.3.342_17.peg

18. Cytidylate Kinase (dCMP), EC 2.7.4.13, 2.7.4.14, 2.7.4.25
   ATP + dCMP ⇌ ADP + dCDP  (cytosol)
   Genes: H670_RS0113555

19. Nucleoside-Diphosphate Kinase (ATP:dCDP), EC 2.7.4.6
   ATP + dCDP ⇌ ADP + dCTP  (cytosol)
   Genes: H670_RS0105130

20. dCTP deaminase, EC 3.5.4.13
   dCTP + H2O + H+ → dUTP + Ammonium  (cytosol)
   Genes: H670_RS0112085

21. adenylate kinase (dUTP)
   AMP + dUTP ⇌ ADP + dUDP  (cytosol)
   Genes: 1293574.3.342_17.peg

22. Nucleoside-Diphosphate Kinase (ATP:dUDP), EC 2.7.4.6
   ATP + dUDP ⇌ ADP + dUTP  (cytosol)
   Genes: H670_RS0105130

23. Deoxyguanylate Kinase (dGMP:ATP), EC 2.7.4.12, 2.7.4.13, 2.7.4.8
   ATP + dGMP ⇌ ADP + dGDP  (cytosol)
   Genes: H670_RS0106970

24. adenylate kinase (dGTP)
   AMP + dGTP ⇌ ADP + dGDP  (cytosol)
   Genes: 1293574.3.342_17.peg

25. Nucleoside-Diphosphate Kinase (ATP:dGDP), EC 2.7.4.6
   ATP + dGDP ⇌ ADP + dGTP  (cytosol)
   Genes: H670_RS0105130

26. Deoxyuridine Phosphorylase, EC 2.4.2.1, 2.4.2.2, 2.4.2.3, 2.4.2.4
   Deoxyuridine + phosphate ⇌ 2-Deoxy-D-ribose 1-phosphate + uracil  (cytosol)
   Genes: H670_RS0105715

27. hypoxanthine dehydrogenase, EC 1.17.1.4
   H2O + Hypoxanthine + NAD+ → H+ + NADH + Xanthine  (cytosol)
   Genes: (H670_RS0117190 or H670_RS0114300) or H670_RS0114305 or H670_RS0114305

28. Purine-Nucleoside Phosphorylase (Xanthosine), EC 2.4.2.-, 2.4.2.1
   phosphate + xanthosine ⇌ alpha-D-Ribose 1-phosphate + Xanthine  (cytosol)
   Genes: H670_RS0105715

29. Purine-Nucleoside Phosphorylase (Adenosine), EC 2.4.2.1
   Adenosine + phosphate ⇌ Adenine + alpha-D-Ribose 1-phosphate  (cytosol)
   Genes: H670_RS0105715

30. IMP Dehydrogenase, EC 1.1.1.205
   H2O + IMP + NAD+ → H+ + NADH + Xanthosine 5-phosphate  (cytosol)
   Genes: 1293574.3.1867_19.peg

31. GMP Synthase, EC 6.3.5.2
   ATP + L-glutamine + H2O + Xanthosine 5-phosphate → AMP + L-glutamate + GMP + 2 H+ + Diphosphate  (cytosol)
   Genes: 1293574.3.1218_17.peg

32. Guanylate Kinase (GMP:ATP), EC 2.7.4.8
   ATP + GMP ⇌ ADP + GDP  (cytosol)
   Genes: H670_RS0106970

33. guanylate kinase (GMPdATP), EC 2.7.4.8
   dATP + GMP ⇌ dADP + GDP  (cytosol)
   Genes: H670_RS0106970

34. adenylate kinase (dATP)
   AMP + dATP ⇌ ADP + dADP  (cytosol)
   Genes: 1293574.3.342_17.peg

35. Nucleoside-Diphosphate Kinase (ATP:dADP), EC 2.7.4.6
   ATP + dADP ⇌ ADP + dATP  (cytosol)
   Genes: H670_RS0105130

36. ATP:AMP Phosphotransferase Ec:2.7.4.11
   ATP + dAMP(2-) ⇌ ADP + dADP  (cytosol)
   Genes: H670_RS0101755

37. 5-Nucleotidase (GMP), EC 3.1.3.5
   GMP + H2O → Guanosine + phosphate  (cytosol)
   Genes: H670_RS0112490

38. 5-Nucleotidase (XMP), EC 3.1.3.5
   H2O + Xanthosine 5-phosphate → phosphate + xanthosine  (cytosol)
   Genes: H670_RS0112490

39. Nucleoside-Diphosphate Kinase (ATP:GDP), EC 2.7.4.6
   ATP + GDP ⇌ ADP + GTP  (cytosol)
   Genes: H670_RS0105130

40. 5-Nucleotidase (dAMP), EC 3.1.3.5, 3.1.3.89
   dAMP(2-) + H2O → 2-deoxyadenosine + phosphate  (cytosol)
   Genes: H670_RS0112490

41. Deoxyadenosine Deaminase, EC 3.5.4.4
   2-deoxyadenosine + H2O + H+ → Deoxyinosine + Ammonium  (cytosol)
   Genes: H670_RS0115240 or H670_RS0116425

42. 5-Nucleotidase (AMP), EC 3.1.3.5
   AMP + H2O → Adenosine + phosphate  (cytosol)
   Genes: H670_RS0112490

43. 5-Nucleotidase (dGMP), EC 3.1.3.5, 3.1.3.89
   dGMP + H2O → Deoxyguanosine + phosphate  (cytosol)
   Genes: H670_RS0112490

44. guanosine-3,5-bis(diphosphate) 3-diphosphatase, EC 3.1.7.2
   H2O + Guanosine 3,5-bis(diphosphate) → GDP + Diphosphate  (cytosol)
   Genes: H670_RS0106960 or H670_RS0116775

45. Ribonucleoside-Diphosphate Reductase (ADP), EC 1.17.4.1
   ADP + Reduced thioredoxin → dADP + H2O + Oxidized thioredoxin  (cytosol)
   Genes: H670_RS0112295 or (H670_RS0112285 or H670_RS0118250)

46. Ribonucleoside-Diphosphate Reductase (GDP), EC 1.17.4.1
   GDP + Reduced thioredoxin → dGDP + H2O + Oxidized thioredoxin  (cytosol)
   Genes: H670_RS0112295 or (H670_RS0118250 or H670_RS0112285)

47. Ribonucleoside-Diphosphate Reductase (UDP), EC 1.17.4.1
   Reduced thioredoxin + UDP → dUDP + H2O + Oxidized thioredoxin  (cytosol)
   Genes: H670_RS0112295 or (H670_RS0118250 or H670_RS0112285)

48. Sulfate Adenylyltransferase, EC 2.7.7.4
   ATP + H+ + sulfate → 5-adenylyl sulfate(2-) + Diphosphate  (cytosol)
   Genes: 1293574.3.319_10.peg or 1293574.3.320_9.peg

49. Adenylyl-Sulfate Kinase, EC 2.7.1.25
   5-adenylyl sulfate(2-) + ATP → ADP + H+ + Phosphoadenosine phosphosulfate  (cytosol)
   Genes: 1293574.3.320_9.peg

50. Thymidylate Synthase, EC 2.1.1.45
   dUMP + 5,10-Methylenetetrahydrofolate → 7,8-Dihydrofolate + dTMP  (cytosol)
   Genes: 1293574.3.964_20.peg

51. DTMP Kinase, EC 2.7.4.12, 2.7.4.13, 2.7.4.9
   ATP + dTMP → ADP + dTDP  (cytosol)
   Genes: H670_RS0102080 or H670_RS0107865

52. adenylate kinase (dTTP)
   AMP + dTTP ⇌ ADP + dTDP  (cytosol)
   Genes: 1293574.3.342_17.peg

53. Nucleoside-Diphosphate Kinase (ATP:dTDP), EC 2.7.4.6
   ATP + dTDP ⇌ ADP + dTTP  (cytosol)
   Genes: H670_RS0105130

54. UMP Kinase, EC 2.7.4.14, 2.7.4.22, 2.7.4.4
   ATP + UMP ⇌ ADP + UDP  (cytosol)

55. ITPcytidine 5-phosphotransferase, EC 2.7.4.14
   Cytidine + ITP(3-) → CMP + H+ + IDP(3-)  (cytosol)
   Genes: H670_RS0113555

56. Nucleoside-Diphosphate Kinase (ATP:IDP), EC 2.7.4.6
   ATP + IDP(3-) ⇌ ADP + ITP(3-)  (cytosol)
   Genes: H670_RS0105130

Genes: 1293574.3.342_17.peg, H670_RS0101755, H670_RS0102380, H670_RS0113355, H670_RS0115785, H670_RS0100545, 1293574.3.320_9.peg, 1293574.3.3165.peg, H670_RS0116565, H670_RS0113405, H670_RS0114685, H670_RS0113555, H670_RS0115240, H670_RS0116425, H670_RS0112085, H670_RS0106970, H670_RS0102080, H670_RS0107865, H670_RS0105715, 1293574.3.1218_17.peg, H670_RS0117190, H670_RS0114300, H670_RS0114305, 1293574.3.1867_19.peg, H670_RS0105130, 1293574.3.1004_16.peg, H670_RS0112490, H670_RS0106960, H670_RS0116775, H670_RS0112295, H670_RS0112285, H670_RS0118250, 1293574.3.319_10.peg, 1293574.3.964_20.peg

Subsystem: Nucleotide interconversion